One subsystem of Psychrobacter_sp_S10_bc08_testmultiplegenomes (TheMEMOLab/SalmonMicrobialGenomeAtlas_SMGA), a genome-scale metabolic model of an organism or community that the file does not name: 14 reactions and 14 genes.
The model file names no subsystems; reactions are grouped by the subsystem or pathway that their identifiers have in BiGG, VMH, KEGG or MetaCyc, so a group may be only a fragment of its pathway.

1. butanoyl CoA acetyl CoA C butanoyltransferase, EC 2.3.1.16, 2.3.1.9
   Acetyl-CoA + Butanoyl-CoA <=> Coenzyme A + 3-Oxohexanoyl-CoA  (cytosol)
   Genes: (Psychrobacter_sp._S10_bc08__testmultiplegenomes.RAST.CDS.1094 or Psychrobacter_sp._S10_bc08__testmultiplegenomes.RAST.CDS.1931 or Psychrobacter_sp._S10_bc08__testmultiplegenomes.RAST.CDS.2630 or Psychrobacter_sp._S10_bc08__testmultiplegenomes.RAST.CDS.483) or (Psychrobacter_sp._S10_bc08__testmultiplegenomes.RAST.CDS.1931 or Psychrobacter_sp._S10_bc08__testmultiplegenomes.RAST.CDS.2382 or Psychrobacter_sp._S10_bc08__testmultiplegenomes.RAST.CDS.483)

2. S hydroxyhexanoyl CoA NAD plus oxidoreductase, EC 1.1.1.211, 1.1.1.35
   Nicotinamide adenine dinucleotide + (S)-3-Hydroxyhexanoyl-CoA <=> H+ + Nicotinamide adenine dinucleotide - reduced + 3-Oxohexanoyl-CoA  (cytosol)
   Genes: Psychrobacter_sp._S10_bc08__testmultiplegenomes.RAST.CDS.1932 or Psychrobacter_sp._S10_bc08__testmultiplegenomes.RAST.CDS.1093 or Psychrobacter_sp._S10_bc08__testmultiplegenomes.RAST.CDS.2383

3. Palmitoyl CoA hydrolase, EC 3.1.2.2, 3.1.2.22
   H2O + Palmitoyl-CoA (n-C16:0CoA) => H+ + Coenzyme A + Hexadecanoate (n-C16:0)  (cytosol)
   Genes: Psychrobacter_sp._S10_bc08__testmultiplegenomes.RAST.CDS.1017

4. Octanoyl CoA acetyl CoA C acyltransferase, EC 2.3.1.16
   Acetyl-CoA + Octanoyl-CoA (n-C8:0CoA) <=> Coenzyme A + 3-Oxodecanoyl-CoA  (cytosol)
   Genes: (Psychrobacter_sp._S10_bc08__testmultiplegenomes.RAST.CDS.1931 or Psychrobacter_sp._S10_bc08__testmultiplegenomes.RAST.CDS.1094 or Psychrobacter_sp._S10_bc08__testmultiplegenomes.RAST.CDS.483 or Psychrobacter_sp._S10_bc08__testmultiplegenomes.RAST.CDS.2630) or (Psychrobacter_sp._S10_bc08__testmultiplegenomes.RAST.CDS.2630 or Psychrobacter_sp._S10_bc08__testmultiplegenomes.RAST.CDS.483 or Psychrobacter_sp._S10_bc08__testmultiplegenomes.RAST.CDS.1094 or Psychrobacter_sp._S10_bc08__testmultiplegenomes.RAST.CDS.1931)

5. myristoyl CoA acetylCoA C myristoyltransferase, EC 2.3.1.155, 2.3.1.16
   Acetyl-CoA + Tetradecanoyl-CoA (n-C14:0CoA) <=> Coenzyme A + 3-Oxohexadecanoyl-CoA  (cytosol)
   Genes: Psychrobacter_sp._S10_bc08__testmultiplegenomes.RAST.CDS.483 or Psychrobacter_sp._S10_bc08__testmultiplegenomes.RAST.CDS.2630 or Psychrobacter_sp._S10_bc08__testmultiplegenomes.RAST.CDS.1931 or Psychrobacter_sp._S10_bc08__testmultiplegenomes.RAST.CDS.1094

6. S 3 Hydroxydodecanoyl CoA hydro lyase, EC 4.2.1.17, 4.2.1.74
   (S)-3-Hydroxydodecanoyl-CoA <=> H2O + Trans-Dodec-2-enoyl-CoA  (cytosol)
   Genes: (Psychrobacter_sp._S10_bc08__testmultiplegenomes.RAST.CDS.355 or Psychrobacter_sp._S10_bc08__testmultiplegenomes.RAST.CDS.2383 or Psychrobacter_sp._S10_bc08__testmultiplegenomes.RAST.CDS.1093 or Psychrobacter_sp._S10_bc08__testmultiplegenomes.RAST.CDS.2680 or Psychrobacter_sp._S10_bc08__testmultiplegenomes.RAST.CDS.806 or Psychrobacter_sp._S10_bc08__testmultiplegenomes.RAST.CDS.1794) or Psychrobacter_sp._S10_bc08__testmultiplegenomes.RAST.CDS.2078

7. S 3 Hydroxyhexadecanoyl CoA hydro lyase, EC 4.2.1.17, 4.2.1.74
   (S)-3-Hydroxyhexadecanoyl-CoA <=> H2O + Trans-Hexadec-2-enoyl-CoA  (cytosol)
   Genes: (Psychrobacter_sp._S10_bc08__testmultiplegenomes.RAST.CDS.2383 or Psychrobacter_sp._S10_bc08__testmultiplegenomes.RAST.CDS.355 or Psychrobacter_sp._S10_bc08__testmultiplegenomes.RAST.CDS.806 or Psychrobacter_sp._S10_bc08__testmultiplegenomes.RAST.CDS.1093 or Psychrobacter_sp._S10_bc08__testmultiplegenomes.RAST.CDS.2680 or Psychrobacter_sp._S10_bc08__testmultiplegenomes.RAST.CDS.1794) or Psychrobacter_sp._S10_bc08__testmultiplegenomes.RAST.CDS.2078

8. S 3 Hydroxytetradecanoyl CoA hydro lyase, EC 4.2.1.17, 4.2.1.74
   (S)-3-Hydroxytetradecanoyl-CoA <=> H2O + Trans-Tetradec-2-enoyl-CoA  (cytosol)
   Genes: (Psychrobacter_sp._S10_bc08__testmultiplegenomes.RAST.CDS.1794 or Psychrobacter_sp._S10_bc08__testmultiplegenomes.RAST.CDS.1093 or Psychrobacter_sp._S10_bc08__testmultiplegenomes.RAST.CDS.2680 or Psychrobacter_sp._S10_bc08__testmultiplegenomes.RAST.CDS.806 or Psychrobacter_sp._S10_bc08__testmultiplegenomes.RAST.CDS.355 or Psychrobacter_sp._S10_bc08__testmultiplegenomes.RAST.CDS.2383) or Psychrobacter_sp._S10_bc08__testmultiplegenomes.RAST.CDS.2078

9. Decanoyl CoA acetyl CoA C acyltransferase, EC 2.3.1.16
   Acetyl-CoA + Decanoyl-CoA (n-C10:0CoA) <=> Coenzyme A + 3-Oxododecanoyl-CoA  (cytosol)
   Genes: (Psychrobacter_sp._S10_bc08__testmultiplegenomes.RAST.CDS.1931 or Psychrobacter_sp._S10_bc08__testmultiplegenomes.RAST.CDS.1094 or Psychrobacter_sp._S10_bc08__testmultiplegenomes.RAST.CDS.483 or Psychrobacter_sp._S10_bc08__testmultiplegenomes.RAST.CDS.2630) or (Psychrobacter_sp._S10_bc08__testmultiplegenomes.RAST.CDS.483 or Psychrobacter_sp._S10_bc08__testmultiplegenomes.RAST.CDS.2630 or Psychrobacter_sp._S10_bc08__testmultiplegenomes.RAST.CDS.1931 or Psychrobacter_sp._S10_bc08__testmultiplegenomes.RAST.CDS.1094)

10. S Hydroxydecanoyl CoA hydro lyase, EC 4.2.1.17, 4.2.1.74
   (S)-3-Hydroxydecanoyl-CoA <=> H2O + Trans-Dec-2-enoyl-CoA  (cytosol)
   Genes: (Psychrobacter_sp._S10_bc08__testmultiplegenomes.RAST.CDS.1794 or Psychrobacter_sp._S10_bc08__testmultiplegenomes.RAST.CDS.1093 or Psychrobacter_sp._S10_bc08__testmultiplegenomes.RAST.CDS.2680 or Psychrobacter_sp._S10_bc08__testmultiplegenomes.RAST.CDS.806 or Psychrobacter_sp._S10_bc08__testmultiplegenomes.RAST.CDS.355 or Psychrobacter_sp._S10_bc08__testmultiplegenomes.RAST.CDS.2383) or Psychrobacter_sp._S10_bc08__testmultiplegenomes.RAST.CDS.2078

11. S Hydroxyoctanoyl CoA hydro lyase, EC 4.2.1.17, 4.2.1.74
   (S)-3-Hydroxyoctanoyl-CoA <=> H2O + Trans-Oct-2-enoyl-CoA  (cytosol)
   Genes: (Psychrobacter_sp._S10_bc08__testmultiplegenomes.RAST.CDS.2383 or Psychrobacter_sp._S10_bc08__testmultiplegenomes.RAST.CDS.355 or Psychrobacter_sp._S10_bc08__testmultiplegenomes.RAST.CDS.2680 or Psychrobacter_sp._S10_bc08__testmultiplegenomes.RAST.CDS.1093 or Psychrobacter_sp._S10_bc08__testmultiplegenomes.RAST.CDS.806 or Psychrobacter_sp._S10_bc08__testmultiplegenomes.RAST.CDS.1794) or Psychrobacter_sp._S10_bc08__testmultiplegenomes.RAST.CDS.2078

12. Hexanoyl CoA acetyl CoA C acyltransferase, EC 2.3.1.16
   Acetyl-CoA + Hexanoyl-CoA (n-C6:0CoA) <=> Coenzyme A + 3-Oxooctanoyl-CoA  (cytosol)
   Genes: Psychrobacter_sp._S10_bc08__testmultiplegenomes.RAST.CDS.2630 or Psychrobacter_sp._S10_bc08__testmultiplegenomes.RAST.CDS.483 or Psychrobacter_sp._S10_bc08__testmultiplegenomes.RAST.CDS.1094 or Psychrobacter_sp._S10_bc08__testmultiplegenomes.RAST.CDS.1931

13. S Hydroxyhexanoyl CoA hydro lyase, EC 4.2.1.-, 4.2.1.17, 4.2.1.74
   (S)-3-Hydroxyhexanoyl-CoA <=> H2O + Trans-Hex-2-enoyl-CoA  (cytosol)
   Genes: Psychrobacter_sp._S10_bc08__testmultiplegenomes.RAST.CDS.2078 or (Psychrobacter_sp._S10_bc08__testmultiplegenomes.RAST.CDS.1794 or Psychrobacter_sp._S10_bc08__testmultiplegenomes.RAST.CDS.806 or Psychrobacter_sp._S10_bc08__testmultiplegenomes.RAST.CDS.2680 or Psychrobacter_sp._S10_bc08__testmultiplegenomes.RAST.CDS.1093 or Psychrobacter_sp._S10_bc08__testmultiplegenomes.RAST.CDS.355 or Psychrobacter_sp._S10_bc08__testmultiplegenomes.RAST.CDS.2383)

14. Lauroyl CoA acetyl CoA C acyltransferase, EC 2.3.1.16
   Acetyl-CoA + Dodecanoyl-CoA (n-C12:0CoA) <=> Coenzyme A + 3-Oxotetradecanoyl-CoA  (cytosol)
   Genes: (Psychrobacter_sp._S10_bc08__testmultiplegenomes.RAST.CDS.1931 or Psychrobacter_sp._S10_bc08__testmultiplegenomes.RAST.CDS.1094 or Psychrobacter_sp._S10_bc08__testmultiplegenomes.RAST.CDS.483 or Psychrobacter_sp._S10_bc08__testmultiplegenomes.RAST.CDS.2630) or (Psychrobacter_sp._S10_bc08__testmultiplegenomes.RAST.CDS.483 or Psychrobacter_sp._S10_bc08__testmultiplegenomes.RAST.CDS.2630 or Psychrobacter_sp._S10_bc08__testmultiplegenomes.RAST.CDS.1931 or Psychrobacter_sp._S10_bc08__testmultiplegenomes.RAST.CDS.1094)

Subsystem: Fatty acid elongation